SRR9222076.asm1 (Gibbons-Lab/2021_microbiome_course_data): Fructose and mannose metabolism
Organism: an organism or community that the file does not name
7 reactions and 8 genes.
The model file names no subsystems; reactions are grouped by the subsystem or pathway that their identifiers have in BiGG, VMH, KEGG or MetaCyc, so a group may be only a fragment of its pathway.

reaction | equation | compartment | EC | gene rule | PMID
A6PAG2 | ATP + Beta D-Galactose -> ADP + D-Galactose 6-phosphate + H+ | cytosol | - | - | -
CD6P | CTP + D-Fructose 6-phosphate -> CDP + D-Fructose 1,6-bisphosphate + H+ | cytosol | - | k141_49_66 | -
FBA2: D Fructose 1 phosphate D glyceraldehyde 3 phosphate lyase | D-Fructose 1-phosphate <-> Dihydroxyacetone phosphate + D-Glyceraldehyde | cytosol | 4.1.2.13 | k141_103_173 or k141_117_80 or k141_147_8 or k141_47_136 | -
ID6P | D-Fructose 6-phosphate + ITP -> D-Fructose 1,6-bisphosphate + H+ + IDP | cytosol | - | k141_49_66 | -
MAN1PT: Mannose 1 phosphate guanylyltransferase | GTP + H+ + D-Mannose 1-phosphate -> GDP-D-mannose + Diphosphate | cytosol | 2.7.7.13 | k141_81_206 or k141_92_21 | -
SBTD_D2: D sorbitol dehydrogenase  D fructose producing | NAD+ + D-Sorbitol -> D-Fructose + H+ + NADH | cytosol | 1.1.1.14, 1.1.1.15 | k141_39_33 | -
r0191: UTP:D-fructose-6-phosphate 1-phosphotransferase EC:2.7.1.11 | D-Fructose 6-phosphate + UTP -> D-Fructose 1,6-bisphosphate + H+ + UDP | cytosol | - | k141_49_66 | -